Alanine and aspartate metabolism in Staphylococcus epidermidis UC7032
Subsystem of AGORA2 Staphylococcus epidermidis UC7032, a genome-scale metabolic model of Staphylococcus epidermidis UC7032, version 2.01. It holds 11 reactions and 9 genes.

reaction | equation | compartment | EC | gene rule | PMID
L-alanine dehydrogenase | L-alanine + H2O + NAD+ -> H+ + NADH + Ammonium + Pyruvate | cytosol | 1.4.1.1 | 1327991.3.1291.peg | -
ala-L[c]:3-oxopropanoate aminotransferase | 2-methyl-3-oxopropanoate + L-alanine <-> (S)-3-aminoisobutyric acid + Pyruvate | cytosol | 2.6.1.18 | WP_002457845.1 | -
Alanine Racemase | L-alanine <-> D-alanine | cytosol | 5.1.1.1 | 1327991.3.2352.peg | -
D-alanine--D-alanine ligase (EC 6.3.2.4) | 2 D-alanine + ATP -> ADP + D-Alanyl-D-alanine + H+ + phosphate | cytosol | 6.3.2.4 | - | -
D-Aspartate:2-oxoglutarate aminotransferase | 4-hydroxy-2-oxoglutarate(2-) + D-aspartate <-> erythro-4-hydroxy-L-glutamate(1-) + Oxaloacetate | cytosol | - | WP_002457845.1 | -
Aspartate Transaminase | 2-Oxoglutarate + L-aspartate <-> L-glutamate + Oxaloacetate | cytosol | 2.6.1.1 | 1327991.3.276.peg | -
N-Acetyl-L-Aspartate Amidohydrolase | N-acetyl-L-aspartate(2-) + H2O -> Acetate + L-aspartate | cytosol | 3.5.1.15 | L086_RS09795 | -
Argininosuccinate Synthase | L-aspartate + ATP + L-citrulline -> AMP + N(omega)-(L-Arginino)succinate + H+ + Diphosphate | cytosol | 6.3.4.5 | 1327991.3.1313_23.peg | -
Argininosuccinate Lyase | N(omega)-(L-Arginino)succinate <-> L-arginine + Fumarate | cytosol | 4.3.2.1 | 1327991.3.1314_26.peg or 1327991.3.302_25.peg | -
Asparagine Synthase (Glutamine-Hydrolysing) | L-aspartate + ATP + L-glutamine + H2O -> AMP + L-asparagine + L-glutamate + H+ + Diphosphate | cytosol | 6.3.5.4 | - | -
L-Asparagine Amidohydrolase / Cyanoamino Acid Metabolism / Nitrogen Metabolism Ec:3.5.1.1 Ec:3.5.1.38 | L-asparagine + H2O -> L-aspartate + Ammonium | cytosol | 3.5.1.38 | 1327991.3.136_15.peg | -